One subsystem of HOP92 (SysBioChalmers/EnzymeConstrained_humanModels), a genome-scale metabolic model of Homo sapiens: 34 reactions and 33 genes.

1. HMR_0457, EC 2.7.1.31
   ATP + glycerate -> 3-phospho-D-glycerate + ADP + H+  (cytosol)
   Genes: GLYCTK
   Evidence: PMID 16753811, 216417, 2537226, 6252205

2. HMR_3839, EC 1.1.1.95
   3-phospho-D-glycerate + NAD+ <-> 3-phosphonooxypyruvate + H+ + NADH  (cytosol)
   Genes: PHGDH or UBAC2
   Evidence: PMID 14645240

3. HMR_3841, EC 2.6.1.52
   3-phosphonooxypyruvate + glutamate <-> 3-phosphoserine + AKG  (cytosol)
   Genes: PSAT1
   Evidence: PMID 12633500, 6089514

4. HMR_3843, EC 3.1.3.3
   3-phosphoserine + H2O -> Pi + serine  (cytosol)
   Genes: VPS29 or PSPH
   Evidence: PMID 4307821

5. HMR_3845, EC 2.1.2.1
   serine + THF <-> 5,10-methylene-THF + glycine + H2O  (cytosol)
   Genes: SHMT1
   Evidence: PMID 10762066, 6821365, 8505317

6. HMR_3883, EC 4.3.1.17, 4.3.1.19
   serine -> H+ + NH3 + pyruvate  (cytosol)
   Genes: SDSL or SRR
   Evidence: PMID 4433562

7. HMR_4198, EC 2.6.1.51
   pyruvate + serine -> alanine + hydroxypyruvate  (cytosol)
   Genes: AGXT
   Evidence: PMID 10347152, 6469715

8. HMR_4199, EC 3.5.1.14
   H2O + N-acetyl-L-alanine <-> acetate + alanine  (cytosol)
   Genes: ABHD14A-ACY1 or ACY1
   Evidence: PMID 9518469

9. HMR_4200, EC 4.3.1.17, 4.3.1.19
   serine -> dehydroalanine + H2O  (cytosol)
   Genes: SDSL or SRR
   Evidence: PMID 4433562

10. HMR_3974, EC 4.3.1.17, 4.3.1.19
   dehydroalanine + H2O -> H+ + NH3 + pyruvate  (cytosol)
   Genes: SDSL or SRR
   Evidence: PMID 15618015, 4156834

11. HMR_0460, EC 2.7.1.31
   ATP + glycerate -> 3-phospho-D-glycerate + ADP + H+  (mitochondria)
   Genes: GLYCTK
   Evidence: PMID 16753811, 216417, 2537226, 6252205

12. HMR_3752, EC 1.3.8.5
   FADH2 + methacrylyl-CoA <-> FAD + isobutyryl-CoA  (mitochondria)
   Genes: ACADSB

13. HMR_3770, EC 1.3.8.5
   3-methylcrotonyl-CoA + FADH2 <-> FAD + isovaleryl-CoA  (mitochondria)
   Genes: ACADSB

14. HMR_3784, EC 1.3.8.5
   2-methylbutyryl-CoA + FAD <-> FADH2 + tiglyl-CoA  (mitochondria)
   Genes: ACADSB

15. HMR_3847, EC 2.3.1.29
   CoA + L-2-amino-3-oxobutanoic acid <-> acetyl-CoA + glycine  (mitochondria)
   Genes: GCAT

16. HMR_3939, EC 2.3.1.37
   2-amino-3-oxoadipate + CoA <-> glycine + succinyl-CoA  (mitochondria)
   Genes: ALAS1 or CPNE7
   Evidence: PMID 7592562

17. HMR_4742, EC 2.3.1.37
   glycine + H+ + succinyl-CoA -> 5-aminolevulinate + CO2 + CoA  (mitochondria)
   Genes: ALAS1 or CPNE7
   Evidence: PMID 7592562

18. HMR_4792, EC 2.1.2.1
   5,10-methylene-THF + glycine + H2O <-> serine + THF  (mitochondria)
   Genes: SHMT2
   Evidence: PMID 10762066, 6821365, 8505317

19. HMR_3849, EC 1.5.3.1, 1.5.99.1
   H2O + O2 + sarcosine -> formaldehyde + glycine + H2O2  (peroxisome)
   Genes: SARDH

20. HMR_3856, EC 1.1.1.79, 1.1.1.81
   H+ + methylglyoxal + NADH -> D-lactaldehyde + NAD+  (cytosol)
   Genes: GRHPR

21. HMR_4348, EC 4.3.1.19
   threonine -> 2-oxobutyrate + H+ + NH3  (cytosol)
   Genes: SDSL

22. HMR_4584, EC 2.7.3.2
   ATP + creatine <-> ADP + creatine-phosphate + H+  (cytosol)
   Genes: CKB or CKMT1A or CKMT1B

23. HMR_4696, EC 1.1.99.1
   choline + NAD+ -> betaine_aldehyde + H+ + NADH  (cytosol)
   Genes: CHDH

24. HMR_4697, EC 1.2.1.8
   betaine_aldehyde + H2O + NAD+ -> betaine + 2 H+ + NADH  (cytosol)
   Genes: ALDH7A1
   Evidence: PMID 10505788, 7646513

25. HMR_4699, EC 2.1.1.5
   betaine + homocysteine -> dimethylglycine + methionine  (cytosol)
   Genes: BHMT2

26. N, N-Dimethylglycine:Electron-Transfer Flavoprotein Oxidoreductase (Demethylating), EC 1.5.8.4
   formaldehyde + H+ + NADPH + sarcosine <-> dimethylglycine + H2O + NADP+  (cytosol)
   Genes: PDPR or DMGDH

27. HMR_4698, EC 1.2.1.8
   betaine_aldehyde + H2O + NADP+ -> betaine + 2 H+ + NADPH  (cytosol)
   Genes: ALDH7A1
   Evidence: PMID 10505788, 7646513

28. HMR_6409, EC 1.8.1.4, 2.1.2.10
   H+ + lipoamide + NADH <-> dihydrolipoamide + NAD+  (mitochondria)
   Genes: DLD and GCSH and AMT and GLDC
   Evidence: PMID 2643922

29. HMR_7702, EC 1.1.1.79, 1.1.1.81
   glyoxalate + H+ + NADPH <-> glycolate + NADP+  (cytosol)
   Genes: GRHPR

30. HMR_8439, EC 1.5.8.4
   dimethylglycine + FAD + H2O -> FADH2 + formaldehyde + sarcosine  (mitochondria)
   Genes: DMGDH

31. HMR_8441, EC 1.1.99.1
   choline + FAD -> betaine_aldehyde + FADH2  (mitochondria)
   Genes: CHDH

32. HMR_8440, EC 1.2.1.8
   betaine_aldehyde + H2O + NAD+ -> betaine + 2 H+ + NADH  (mitochondria)
   Genes: ALDH7A1

33. HMR_5392, EC 6.3.2.17
   5 ATP + 5 glutamate + THF -> 5 ADP + 5 Pi + THF-hexaglutamate  (cytosol)
   Genes: FPGS
   Evidence: PMID 16859665, 2645826, 2695555, 7027025, 7142207

34. HMR_5393, EC 3.4.19.9
   5 H2O + THF-hexaglutamate -> 5 glutamate + THF  (cytosol)
   Genes: GGH
   Evidence: PMID 12909365, 16859665

Genes: GLYCTK, ACADSB, PHGDH, UBAC2, PSAT1, VPS29, PSPH, SHMT1, GCAT, SARDH, GRHPR, SDSL, SRR, ALAS1, CPNE7, AGXT, ABHD14A-ACY1, ACY1, CKB, CKMT1A, CKMT1B, CHDH, ALDH7A1, BHMT2, PDPR, DMGDH, SHMT2, FPGS, GGH, DLD, GCSH, AMT, GLDC

Subsystem: Glycine, serine and threonine metabolism